One subsystem of Carnobacterium_maltaromaticum_A35_bc79_testmultiplegenomes (TheMEMOLab/SalmonMicrobialGenomeAtlas_SMGA), a genome-scale metabolic model of Carnobacterium maltaromaticum: 7 reactions and 29 genes.
The model file names no subsystems; reactions are grouped by the subsystem or pathway that their identifiers have in BiGG, VMH, KEGG or MetaCyc, so a group may be only a fragment of its pathway.

reaction | equation | compartment | EC | gene rule | PMID
UDP glucose 4 epimerase | UDPglucose <-> UDPgalactose | cytosol | 5.1.3.2 | Carnobacterium_maltaromaticum_A35_bc79__testmultiplegenomes.RAST.CDS.3545 or Carnobacterium_maltaromaticum_A35_bc79__testmultiplegenomes.RAST.CDS.16 or Carnobacterium_maltaromaticum_A35_bc79__testmultiplegenomes.RAST.CDS.3186 or Carnobacterium_maltaromaticum_A35_bc79__testmultiplegenomes.RAST.CDS.17 | -
UDP D galactopyranose furanomutase | UDPgalactose <-> UDP-D-galacto-1,4-furanose | cytosol | 5.4.99.9 | Carnobacterium_maltaromaticum_A35_bc79__testmultiplegenomes.RAST.CDS.3967 or Carnobacterium_maltaromaticum_A35_bc79__testmultiplegenomes.RAST.CDS.3968 | -
sucrose glucohydrolase | H2O + Sucrose -> D-Glucose + D-Fructose | cytosol | 3.2.1.10, 3.2.1.20, 3.2.1.48 | Carnobacterium_maltaromaticum_A35_bc79__testmultiplegenomes.RAST.CDS.605 or Carnobacterium_maltaromaticum_A35_bc79__testmultiplegenomes.RAST.CDS.604 | -
ATP D tagatose 6 phosphate 1 phosphotransferase | ATP + D-Tagatose 6-phosphate <-> ADP + H+ + D-Tagatose 1,6-biphosphate | cytosol | 2.7.1.11, 2.7.1.144, 2.7.1.56 | Carnobacterium_maltaromaticum_A35_bc79__testmultiplegenomes.RAST.CDS.1805 or (Carnobacterium_maltaromaticum_A35_bc79__testmultiplegenomes.RAST.CDS.142 or Carnobacterium_maltaromaticum_A35_bc79__testmultiplegenomes.RAST.CDS.2829) | -
D tagatose 1 6 bisphosphate D glyceraldehyde 3 phosphate lyase glycerone phosphate forming | D-Tagatose 1,6-biphosphate <-> Dihydroxyacetone phosphate + Glyceraldehyde 3-phosphate | cytosol | 4.1.2.40 | Carnobacterium_maltaromaticum_A35_bc79__testmultiplegenomes.RAST.CDS.2828 or Carnobacterium_maltaromaticum_A35_bc79__testmultiplegenomes.RAST.CDS.987 or Carnobacterium_maltaromaticum_A35_bc79__testmultiplegenomes.RAST.CDS.988 | -
N acetyl D galactosamine 6 phosphate amidohydrolase | H2O + N Acetyl D galactosamine 6 phosphate C8H16NO9P <-> Acetate + D Galactosamine 6 phosphate C6H14NO8P | cytosol | 3.5.1.25 | (Carnobacterium_maltaromaticum_A35_bc79__testmultiplegenomes.RAST.CDS.3152 or Carnobacterium_maltaromaticum_A35_bc79__testmultiplegenomes.RAST.CDS.476 or Carnobacterium_maltaromaticum_A35_bc79__testmultiplegenomes.RAST.CDS.477) or Carnobacterium_maltaromaticum_A35_bc79__testmultiplegenomes.RAST.CDS.2830 | -
Protein Npai phosphohistidine sugar Npai phosphotransferase | nprsphis + Galactitol <-> Galactitol 1-phosphate + phis | cytosol | 2.7.1.69 | Carnobacterium_maltaromaticum_A35_bc79__testmultiplegenomes.RAST.CDS.145 or Carnobacterium_maltaromaticum_A35_bc79__testmultiplegenomes.RAST.CDS.146 or (Carnobacterium_maltaromaticum_A35_bc79__testmultiplegenomes.RAST.CDS.3610 or Carnobacterium_maltaromaticum_A35_bc79__testmultiplegenomes.RAST.CDS.3609) or (Carnobacterium_maltaromaticum_A35_bc79__testmultiplegenomes.RAST.CDS.790 or Carnobacterium_maltaromaticum_A35_bc79__testmultiplegenomes.RAST.CDS.3611 or Carnobacterium_maltaromaticum_A35_bc79__testmultiplegenomes.RAST.CDS.282) or (Carnobacterium_maltaromaticum_A35_bc79__testmultiplegenomes.RAST.CDS.891 or Carnobacterium_maltaromaticum_A35_bc79__testmultiplegenomes.RAST.CDS.3612 or Carnobacterium_maltaromaticum_A35_bc79__testmultiplegenomes.RAST.CDS.90 or Carnobacterium_maltaromaticum_A35_bc79__testmultiplegenomes.RAST.CDS.281) | -

Subsystem: Galactose metabolism